Fatty acid elongation in Pseudocoprococcus catus
Subsystem of Coprococcus_catus_GD7_fna_assembly_RAST_fbamodel_SEED_model (hzauzqy/Exogenous-Nutrients), a genome-scale metabolic model of Pseudocoprococcus catus. It holds 13 reactions and 9 genes.
The model file names no subsystems; reactions are grouped by the subsystem or pathway that their identifiers have in BiGG, VMH, KEGG or MetaCyc, so a group may be only a fragment of its pathway.

- (S)-3-Hydroxyhexadecanoyl-CoA ⇌ H2O + (2E)-Hexadecenoyl-CoA in the cytosol_0. (S)-3-Hydroxyhexadecanoyl-CoA hydro-lyase (EC 4.2.1.17, 4.2.1.74), encoded by COBRAProtein60 [Coprococcus_catus_GD7.fna_assembly.RAST.CDS.786] or COBRAProtein59 [Coprococcus_catus_GD7.fna_assembly.RAST.CDS.1535] or COBRAProtein58 [Coprococcus_catus_GD7.fna_assembly.RAST.CDS.1533].
- NAD + (S)-Hydroxyhexanoyl-CoA ⇌ H+ + NADH + 3-Oxohexanoyl-CoA in the cytosol_0. (S)-Hydroxyhexanoyl-CoA:NAD+ oxidoreductase (EC 1.1.1.211, 1.1.1.35), encoded by COBRAProtein111 [Coprococcus_catus_GD7.fna_assembly.RAST.CDS.1526] or COBRAProtein112 [Coprococcus_catus_GD7.fna_assembly.RAST.CDS.3129].
- Acetyl-CoA + Butyryl-CoA ⇌ CoA + 3-Oxohexanoyl-CoA in the cytosol_0. butanoyl CoA acetyl CoA C butanoyltransferase (EC 2.3.1.16, 2.3.1.9), encoded by COBRAProtein25 [Coprococcus_catus_GD7.fna_assembly.RAST.CDS.1525] or COBRAProtein26 [Coprococcus_catus_GD7.fna_assembly.RAST.CDS.1624] or COBRAProtein28 [Coprococcus_catus_GD7.fna_assembly.RAST.CDS.3128] or COBRAProtein27 [Coprococcus_catus_GD7.fna_assembly.RAST.CDS.1875] or COBRAProtein25 [Coprococcus_catus_GD7.fna_assembly.RAST.CDS.1525] or COBRAProtein26 [Coprococcus_catus_GD7.fna_assembly.RAST.CDS.1624] or COBRAProtein28 [Coprococcus_catus_GD7.fna_assembly.RAST.CDS.3128] or COBRAProtein27 [Coprococcus_catus_GD7.fna_assembly.RAST.CDS.1875].
- (S)-Hydroxyhexanoyl-CoA ⇌ H2O + (2E)-Hexenoyl-CoA in the cytosol_0. (S)-Hydroxyhexanoyl-CoA hydro-lyase (EC 4.2.1.-, 4.2.1.17, 4.2.1.74), encoded by COBRAProtein58 [Coprococcus_catus_GD7.fna_assembly.RAST.CDS.1533] or COBRAProtein59 [Coprococcus_catus_GD7.fna_assembly.RAST.CDS.1535] or COBRAProtein60 [Coprococcus_catus_GD7.fna_assembly.RAST.CDS.786].
- Acetyl-CoA + Hexanoyl-CoA ⇌ CoA + 3-Oxooctanoyl-CoA in the cytosol_0. Hexanoyl-CoA:acetyl-CoA C-acyltransferase (EC 2.3.1.16), encoded by COBRAProtein27 [Coprococcus_catus_GD7.fna_assembly.RAST.CDS.1875] or COBRAProtein26 [Coprococcus_catus_GD7.fna_assembly.RAST.CDS.1624] or COBRAProtein25 [Coprococcus_catus_GD7.fna_assembly.RAST.CDS.1525] or COBRAProtein28 [Coprococcus_catus_GD7.fna_assembly.RAST.CDS.3128].
- (S)-Hydroxydecanoyl-CoA ⇌ H2O + (2E)-Decenoyl-CoA in the cytosol_0. (S)-Hydroxydecanoyl-CoA hydro-lyase (EC 4.2.1.17, 4.2.1.74), encoded by COBRAProtein60 [Coprococcus_catus_GD7.fna_assembly.RAST.CDS.786] or COBRAProtein58 [Coprococcus_catus_GD7.fna_assembly.RAST.CDS.1533] or COBRAProtein59 [Coprococcus_catus_GD7.fna_assembly.RAST.CDS.1535].
- (S)-3-Hydroxydodecanoyl-CoA ⇌ H2O + (2E)-Dodecenoyl-CoA in the cytosol_0. (S)-3-Hydroxydodecanoyl-CoA hydro-lyase (EC 4.2.1.17, 4.2.1.74), encoded by COBRAProtein59 [Coprococcus_catus_GD7.fna_assembly.RAST.CDS.1535] or COBRAProtein58 [Coprococcus_catus_GD7.fna_assembly.RAST.CDS.1533] or COBRAProtein60 [Coprococcus_catus_GD7.fna_assembly.RAST.CDS.786].
- Acetyl-CoA + Octanoyl-CoA ⇌ CoA + 3-Oxodecanoyl-CoA in the cytosol_0. Octanoyl-CoA:acetyl-CoA C-acyltransferase (EC 2.3.1.16), encoded by COBRAProtein25 [Coprococcus_catus_GD7.fna_assembly.RAST.CDS.1525] or COBRAProtein26 [Coprococcus_catus_GD7.fna_assembly.RAST.CDS.1624] or COBRAProtein28 [Coprococcus_catus_GD7.fna_assembly.RAST.CDS.3128] or COBRAProtein27 [Coprococcus_catus_GD7.fna_assembly.RAST.CDS.1875] or COBRAProtein27 [Coprococcus_catus_GD7.fna_assembly.RAST.CDS.1875] or COBRAProtein28 [Coprococcus_catus_GD7.fna_assembly.RAST.CDS.3128] or COBRAProtein26 [Coprococcus_catus_GD7.fna_assembly.RAST.CDS.1624] or COBRAProtein25 [Coprococcus_catus_GD7.fna_assembly.RAST.CDS.1525].
- Acetyl-CoA + Myristoyl-CoA ⇌ CoA + 3-Oxopalmitoyl-CoA in the cytosol_0. myristoyl-CoA:acetylCoA C-myristoyltransferase (EC 2.3.1.155, 2.3.1.16), encoded by COBRAProtein27 [Coprococcus_catus_GD7.fna_assembly.RAST.CDS.1875] or COBRAProtein28 [Coprococcus_catus_GD7.fna_assembly.RAST.CDS.3128] or COBRAProtein25 [Coprococcus_catus_GD7.fna_assembly.RAST.CDS.1525] or COBRAProtein26 [Coprococcus_catus_GD7.fna_assembly.RAST.CDS.1624].
- (S)-Hydroxyoctanoyl-CoA ⇌ H2O + (2E)-Octenoyl-CoA in the cytosol_0. (S)-Hydroxyoctanoyl-CoA hydro-lyase (EC 4.2.1.17, 4.2.1.74), encoded by COBRAProtein60 [Coprococcus_catus_GD7.fna_assembly.RAST.CDS.786] or COBRAProtein58 [Coprococcus_catus_GD7.fna_assembly.RAST.CDS.1533] or COBRAProtein59 [Coprococcus_catus_GD7.fna_assembly.RAST.CDS.1535].
- Acetyl-CoA + Decanoyl-CoA ⇌ CoA + 3-Oxododecanoyl-CoA in the cytosol_0. Decanoyl-CoA:acetyl-CoA C-acyltransferase (EC 2.3.1.16), encoded by COBRAProtein27 [Coprococcus_catus_GD7.fna_assembly.RAST.CDS.1875] or COBRAProtein26 [Coprococcus_catus_GD7.fna_assembly.RAST.CDS.1624] or COBRAProtein25 [Coprococcus_catus_GD7.fna_assembly.RAST.CDS.1525] or COBRAProtein28 [Coprococcus_catus_GD7.fna_assembly.RAST.CDS.3128] or COBRAProtein27 [Coprococcus_catus_GD7.fna_assembly.RAST.CDS.1875] or COBRAProtein25 [Coprococcus_catus_GD7.fna_assembly.RAST.CDS.1525] or COBRAProtein26 [Coprococcus_catus_GD7.fna_assembly.RAST.CDS.1624] or COBRAProtein28 [Coprococcus_catus_GD7.fna_assembly.RAST.CDS.3128].
- (S)-3-Hydroxytetradecanoyl-CoA ⇌ H2O + (2E)-Tetradecenoyl-CoA in the cytosol_0. (S)-3-Hydroxytetradecanoyl-CoA hydro-lyase (EC 4.2.1.17, 4.2.1.74), encoded by COBRAProtein59 [Coprococcus_catus_GD7.fna_assembly.RAST.CDS.1535] or COBRAProtein58 [Coprococcus_catus_GD7.fna_assembly.RAST.CDS.1533] or COBRAProtein60 [Coprococcus_catus_GD7.fna_assembly.RAST.CDS.786].
- Acetyl-CoA + Lauroyl-CoA ⇌ CoA + 3-Oxotetradecanoyl-CoA in the cytosol_0. Lauroyl-CoA:acetyl-CoA C-acyltransferase (EC 2.3.1.16), encoded by COBRAProtein25 [Coprococcus_catus_GD7.fna_assembly.RAST.CDS.1525] or COBRAProtein26 [Coprococcus_catus_GD7.fna_assembly.RAST.CDS.1624] or COBRAProtein28 [Coprococcus_catus_GD7.fna_assembly.RAST.CDS.3128] or COBRAProtein27 [Coprococcus_catus_GD7.fna_assembly.RAST.CDS.1875] or COBRAProtein27 [Coprococcus_catus_GD7.fna_assembly.RAST.CDS.1875] or COBRAProtein25 [Coprococcus_catus_GD7.fna_assembly.RAST.CDS.1525] or COBRAProtein26 [Coprococcus_catus_GD7.fna_assembly.RAST.CDS.1624] or COBRAProtein28 [Coprococcus_catus_GD7.fna_assembly.RAST.CDS.3128].

Genes: COBRAProtein60, COBRAProtein59, COBRAProtein58, COBRAProtein111, COBRAProtein112, COBRAProtein25, COBRAProtein26, COBRAProtein28, COBRAProtein27